1260222.3 (emmamglass/PATHGENN): Pyruvate metabolism
Organism: Chlamydia trachomatis IU824
3 reactions and 4 genes.
The model file names no subsystems; reactions are grouped by the subsystem or pathway that their identifiers have in BiGG, VMH, KEGG or MetaCyc, so a group may be only a fragment of its pathway.
Gene identifiers with a prefix, such as bfx:BC359_10275, appear to be sequence matches in KEGG and can belong to other species.

reaction | equation | compartment | EC | gene rule | PMID
rxn33079_c: Glyoxalase Ii | (R)-S-Lactoylglutathione + H2O <-> GSH + H+ + D-Lactate | cytosol | 3.1.2.6 | bfx:BC359_10275 or cthi:THC_1368 | -
rxn34235_c: D-Lactate Dehydrogenase | NAD + D-Lactate <-> NADH + Pyruvate + H+ | cytosol | 1.1.1.28 | mkn:MKAN_03965 | -
rxn01667_c: NTP:pyruvate O2-phosphotransferase | NTP + Pyruvate <-> NDP + Phosphoenolpyruvate + H+ | cytosol | 2.7.1.40 | ctrd:SOTOND1_00350 | -